One subsystem of 1496.2550.PATRIC.KEGGprot.bhi (csbl/cdifficile_diet_interactions), a genome-scale metabolic model of an organism or community that the file does not name: 4 reactions and 4 genes.
The model file names no subsystems; reactions are grouped by the subsystem or pathway that their identifiers have in BiGG, VMH, KEGG or MetaCyc, so a group may be only a fragment of its pathway.
Identifiers like era:ERE_05920 are KEGG genes, often of other species, which seem to stand in for this genome's matching genes.

1. 3-Deoxy-Manno-Octulosonate-8-Phosphatase, EC 3.1.3.45
   3-Deoxy-D-manno-octulosonate8-phosphate + H2O → KDO + Phosphate  (cytosol)
   Genes: era:ERE_05920

2. CTP:3-deoxy-D-manno-octulosonate cytidylyltransferase, EC 2.7.7.38
   CTP + KDO → CMP-KDO + PPi + H+  (cytosol)
   Genes: cmed:FE773_05215

3. Udp-2,3-Bis(3-Hydroxytetradecanoyl)Glucosamine:2,3-Bis-(3-Hydroxytetradecanoyl)-Alpha-D-Glucosaminyl-1-Phosphate 2,3-Bis(3-Hydroxytetradecanoyl)-Glucosaminyltransferase, EC 2.4.1.182
   UDP-2,3-bis(3-hydroxytetradecanoyl)glucosamine + Lipid X ⇌ Lipid A disaccharide + UDP  (cytosol)
   Genes: bacc:BRDCF_p905

4. Endotoxin Synthesis (myristoyl transferase), EC 2.3.1.-
   kdo2-lipid a + ACP ⇌ Lauroyl-KDO2-lipid IV(A) + Myristoyl-ACP  (cytosol)
   Genes: btrh:F543_17070

Genes: era:ERE_05920, bacc:BRDCF_p905, cmed:FE773_05215, btrh:F543_17070

Subsystem: Lipopolysaccharide biosynthesis